One subsystem of EMBL GEMs Paraprevotella xylaniphila YIT 11841, a genome-scale metabolic model of Paraprevotella xylaniphila YIT 11841: 55 reactions and 26 genes.
The model file names no subsystems; reactions are grouped by the subsystem or pathway that their identifiers have in BiGG, VMH, KEGG or MetaCyc, so a group may be only a fragment of its pathway.

reaction | equation | compartment | EC | gene rule | PMID
2 Phosphoglycolate transport inout via proton symport | H+ [extracellular space] + 2-Phosphoglycolate [extracellular space] ⇌ 2-Phosphoglycolate [cytosol] + H+ [cytosol] | several | - | - | -
L arabinitol transport via passive diffusion | L Arabinitol [extracellular space] ⇌ L Arabinitol [cytosol] | several | - | - | -
Adenosine transport in via proton symport | Adenosine [extracellular space] + H+ [extracellular space] → Adenosine [cytosol] + H+ [cytosol] | several | - | E0E47_RS06245 [WP_008629966_1] | -
L-arabinose transport via proton symport | L-Arabinose [extracellular space] + H+ [extracellular space] ⇌ L-Arabinose [cytosol] + H+ [cytosol] | several | - | WP_008626248.1 | -
Calcium efflux  via ABC system | ATP [cytosol] + Calcium [cytosol] + H2O [cytosol] → ADP [cytosol] + H+ [cytosol] + Phosphate [cytosol] + Calcium [extracellular space] | several | 3.6.3, 3.6.3.8 | WP_008627183.1 | -
Cadmium transport out via ABC system | ATP [cytosol] + Cadmium [cytosol] + H2O [cytosol] → ADP [cytosol] + H+ [cytosol] + Phosphate [cytosol] + Cadmium [extracellular space] | several | 3.6.3.46 | WP_040603125.1 | -
Oligo-cellulose (6) transport via ABC system | ATP [cytosol] + H2O [cytosol] + Cellulose (n=6 repeating units) [extracellular space] → ADP [cytosol] + H+ [cytosol] + Phosphate [cytosol] + Cellulose (n=6 repeating units) [cytosol] | several | - | - | -
Citrulline reversible transport via proton symport | H+ [extracellular space] + L-Citrulline [extracellular space] ⇌ L-Citrulline [cytosol] + H+ [cytosol] | several | - | - | -
Cobalt (Co+2) transport via diffusion (extracellular to cytoplasm) | Co2+ [cytosol] ⇌ Co2+ [extracellular space] | several | - | - | -
Copper export via ATPase | ATP [cytosol] + Cu2+ [cytosol] + H2O [cytosol] → ADP [cytosol] + H+ [cytosol] + Phosphate [cytosol] + Cu2+ [extracellular space] | several | 3.6.3.4 | WP_040602417.1 | -
Cys Gly transport in via symport | Cys-Gly [extracellular space] + H+ [extracellular space] → Cys-Gly [cytosol] + H+ [cytosol] | several | - | - | -
Cytidine transport in via proton symport | Cytidine [extracellular space] + H+ [extracellular space] → Cytidine [cytosol] + H+ [cytosol] | several | - | E0E47_RS06245 [WP_008629966_1] | -
Dodecanoate transport via proton symport | Dodecanoate (n-C12:0) [periplasm] + H+ [periplasm] → Dodecanoate (n-C12:0) [cytosol] + H+ [cytosol] | several | - | - | -
Dihydroxyacetone transport via facilitated diffusion | Dihydroxyacetone [extracellular space] ⇌ Dihydroxyacetone [cytosol] | several | - | - | -
Iron (II) transport via ABC system | ATP [cytosol] + H2O [cytosol] + Fe2+ [extracellular space] → ADP [cytosol] + Fe2+ [cytosol] + H+ [cytosol] + Phosphate [cytosol] | several | - | era [WP_008628857_1] or WP_008629360.1 | -
Folate transport via proton simport | H+ [extracellular space] + Folate [extracellular space] ⇌ H+ [cytosol] + Folate [cytosol] | several | - | - | -
D galactose transport in via proton symport | D-Galactose [extracellular space] + H+ [extracellular space] → D-Galactose [cytosol] + H+ [cytosol] | several | - | gluP [WP_008624051_1] | -
Galactitol transport via PEP:Pyr PTS | Phosphoenolpyruvate [cytosol] + Galactitol [extracellular space] → Galactitol 1-phosphate [cytosol] + Pyruvate [cytosol] | several | - | - | -
Glucan transport via ATP transporter | ATP [cytosol] + H2O [cytosol] + Beta-1,3/1,4-glucan (Barley, n=6, Glc beta1->3,4 Glc) [extracellular space] → ADP [cytosol] + H+ [cytosol] + Phosphate [cytosol] + Beta-1,3/1,4-glucan (Barley, n=6, Glc beta1->3,4 Glc) [cytosol] | several | - | - | -
Glucan transport via ATP transporter | ATP [cytosol] + H2O [cytosol] + Beta-1,3/1,4-glucan (Barley, n=4, Glc beta1->3,4 Glc) [extracellular space] → ADP [cytosol] + H+ [cytosol] + Phosphate [cytosol] + Beta-1,3/1,4-glucan (Barley, n=4, Glc beta1->3,4 Glc) [cytosol] | several | - | - | -
Glycine betaine transport via ABC system | ATP [cytosol] + H2O [cytosol] + Glycine betaine [extracellular space] → ADP [cytosol] + Glycine betaine [cytosol] + H+ [cytosol] + Phosphate [cytosol] | several | - | E0E47_RS15170 [WP_008629800_1] and WP_008629803.1 and WP_008629806.1 | -
Glycine betaine transport via proton symport, reversible | Glycine betaine [extracellular space] + H+ [extracellular space] ⇌ Glycine betaine [cytosol] + H+ [cytosol] | several | - | - | -
Hexadecanoate transport via proton symport | H+ [periplasm] + Hexadecanoate (n-C16:0) [periplasm] → H+ [cytosol] + Hexadecanoate (n-C16:0) [cytosol] | several | - | WP_008625928.1 | -
Ydroxyphenylacetate transport in via proton symporter | H+ [extracellular space] + 4-Hydroxyphenylacetate [extracellular space] ⇌ H+ [cytosol] + 4-Hydroxyphenylacetate [cytosol] | several | - | - | -
Indoleacetaldehyde transport  extracellular | Indole 3 acetaldehyde [cytosol] ⇌ Indole 3 acetaldehyde [extracellular space] | several | - | - | -
Inosine transport in via proton symport | H+ [extracellular space] + Inosine [extracellular space] → H+ [cytosol] + Inosine [cytosol] | several | - | E0E47_RS06245 [WP_008629966_1] | -
Potassium transport via uniport (facilitated diffusion) | Potassium [extracellular space] → Potassium [cytosol] | several | - | WP_050795504.1 | -
L-leucine transport in via sodium symport | L-Leucine [periplasm] + Sodium [periplasm] ⇌ L-Leucine [cytosol] + Sodium [cytosol] | several | - | - | -
Laminoribiose transport via ABC-transporter | ATP [cytosol] + H2O [cytosol] + Laminaribiose [extracellular space] → ADP [cytosol] + H+ [cytosol] + Phosphate [cytosol] + Laminaribiose [cytosol] | several | - | - | -
Maltose transport via ABC system | ATP [cytosol] + H2O [cytosol] + Maltose [extracellular space] → ADP [cytosol] + H+ [cytosol] + Maltose [cytosol] + Phosphate [cytosol] | several | 3.6.3.19 | - | -
Maltotriose transport via ABC system | ATP [cytosol] + H2O [cytosol] + Maltotriose [extracellular space] → ADP [cytosol] + H+ [cytosol] + Maltotriose [cytosol] + Phosphate [cytosol] | several | 3.6.3 | - | -
Mannotetraose transport via ABC transporter | ATP [cytosol] + H2O [cytosol] + Mannotetraose [extracellular space] → ADP [cytosol] + H+ [cytosol] + Phosphate [cytosol] + Mannotetraose [cytosol] | several | - | - | -
Magnesium transport via ABC system | ATP [cytosol] + H2O [cytosol] + Magnesium [extracellular space] → ADP [cytosol] + H+ [cytosol] + Magnesium [cytosol] + Phosphate [cytosol] | several | 3.6.3.2 | E0E47_RS15200 [WP_008629813_1] | -
Manganese transport via ABC system | ATP [cytosol] + H2O [cytosol] + Mn2+ [extracellular space] → ADP [cytosol] + H+ [cytosol] + Mn2+ [cytosol] + Phosphate [cytosol] | several | 3.6.3.35 | WP_008627861.1 and WP_008627863.1 and WP_008629717.1 | -
Nickel transport via ABC system | ATP [cytosol] + H2O [cytosol] + Nickel [extracellular space] → ADP [cytosol] + H+ [cytosol] + Nickel [cytosol] + Phosphate [cytosol] | several | 3.6.3.24 | - | -
Nitrate transport in via proton symport | Nitrate [cytosol] + H+ [extracellular space] → H+ [cytosol] + Nitrate [extracellular space] | several | - | - | -
O-antigen unit (O5) translocase | H+ [periplasm] + Undecaprenyl diphosphate galactose-rhamnose-mannose-abequose-acetyl [cytosol] → H+ [cytosol] + Undecaprenyl diphosphate galactose-rhamnose-mannose-abequose-acetyl [periplasm] | several | - | - | -
O-antigen unit (O5) translocase | Undecaprenyl diphosphate galactose-rhamnose-mannose-abequose-acetyl [periplasm] → Undecaprenyl diphosphate galactose-rhamnose-mannose-abequose-acetyl [extracellular space] | several | - | - | -
Octadecanoate transport via proton symport | H+ [periplasm] + Octadecanoate (n-C18:0) [periplasm] → H+ [cytosol] + Octadecanoate (n-C18:0) [cytosol] | several | - | - | -
PACt2r | H+ [extracellular space] + Phenylacetic acid [extracellular space] ⇌ H+ [cytosol] + Phenylacetic acid [cytosol] | several | - | - | -
L phenylalanine reversible transport via proton symport | H+ [extracellular space] + L-Phenylalanine [extracellular space] ⇌ H+ [cytosol] + L-Phenylalanine [cytosol] | several | - | - | -
L-proline transport via ABC system | ATP [cytosol] + H2O [cytosol] + L-Proline [extracellular space] → ADP [cytosol] + H+ [cytosol] + Phosphate [cytosol] + L-Proline [cytosol] | several | - | E0E47_RS15170 [WP_008629800_1] and WP_008629803.1 and WP_008629806.1 | -
Raffinose transport in via proton symport | H+ [extracellular space] + Raffinose [extracellular space] → H+ [cytosol] + Raffinose [cytosol] | several | - | - | -
D ribose transport out via ABC system | ATP [cytosol] + H2O [cytosol] + D-Ribose [cytosol] → ADP [cytosol] + H+ [cytosol] + Phosphate [cytosol] + D-Ribose [extracellular space] | several | - | - | -
Ferredoxin:NAD oxidoreductase ( 2 protons traslocation) | 3 H+ [cytosol] + NAD+ [cytosol] + Ferredoxin (reduced form 4:2) [cytosol] → NADH [cytosol] + 2 H+ [extracellular space] + Ferredoxin (oxidized form 4:2) [cytosol] | several | - | WP_008627579.1 and WP_008627581.1 and WP_008627582.1 and E0E47_RS03205 [WP_008627583_1] and WP_008627584.1 and WP_008627585.1 | -
Sulfate transport in via proton symport | H+ [extracellular space] + Sulfate [extracellular space] → H+ [cytosol] + Sulfate [cytosol] | several | - | E0E47_RS07870 [WP_040602590_1] | -
Sulfur diffusion | Sulfur [extracellular space] ⇌ Sulfur [cytosol] | several | - | none (spontaneous) | -
Sulfoacetate transport via ABC system | ATP [cytosol] + H2O [cytosol] + Sulfoacetate [extracellular space] → ADP [cytosol] + H+ [cytosol] + Phosphate [cytosol] + Sulfoacetate [cytosol] | several | - | - | -
Thymidine transport in via proton symport | H+ [extracellular space] + Thymidine [extracellular space] → H+ [cytosol] + Thymidine [cytosol] | several | - | E0E47_RS06245 [WP_008629966_1] | -
Xanthine transport in via proton symport | H+ [extracellular space] + Xanthine [extracellular space] → H+ [cytosol] + Xanthine [cytosol] | several | - | E0E47_RS03445 [WP_040603101_1] | -
Xylotriose ABC transport | ATP [cytosol] + H2O [cytosol] + Xylotriose [extracellular space] → ADP [cytosol] + H+ [cytosol] + Phosphate [cytosol] + Xylotriose [cytosol] | several | - | - | -
Oligo-xylan ABC transport | ATP [cytosol] + H2O [cytosol] + Xylan (4 backbone units, 1 glcur side chain) [extracellular space] → ADP [cytosol] + H+ [cytosol] + Phosphate [cytosol] + Xylan (4 backbone units, 1 glcur side chain) [cytosol] | several | - | - | -
Xylobiose ABC transport | ATP [cytosol] + H2O [cytosol] + Xylobiose [extracellular space] → ADP [cytosol] + H+ [cytosol] + Phosphate [cytosol] + Xylobiose [cytosol] | several | - | - | -
D-xylose transport in via proton symport | H+ [extracellular space] + D-Xylose [extracellular space] → H+ [cytosol] + D-Xylose [cytosol] | several | - | xylE [WP_008625299_1] | -
Zinc transport via ABC system | ATP [cytosol] + H2O [cytosol] + Zinc [extracellular space] → ADP [cytosol] + H+ [cytosol] + Phosphate [cytosol] + Zinc [cytosol] | several | 3.6.3.5 | WP_008627861.1 and WP_008627863.1 and WP_008629717.1 | -

Genes: E0E47_RS06245, WP_008626248.1, WP_008627183.1, WP_040603125.1, WP_040602417.1, era, WP_008629360.1, gluP, E0E47_RS15170, WP_008629803.1, WP_008629806.1, WP_008625928.1, WP_050795504.1, E0E47_RS15200, WP_008627861.1, WP_008627863.1, WP_008629717.1, WP_008627579.1, WP_008627581.1, WP_008627582.1, E0E47_RS03205, WP_008627584.1, WP_008627585.1, E0E47_RS07870, E0E47_RS03445, xylE

Subsystem: Transport